Reactions with no subsystem in Runella slithyformis (strain ATCC 29530 / DSM 19594 / LMG 11500 / NCIMB 11436 / LSU 4) (part 4 of 7)
Subsystem of Path2Models BMID000000140571, a genome-scale metabolic model of Runella slithyformis (strain ATCC 29530 / DSM 19594 / LMG 11500 / NCIMB 11436 / LSU 4). It holds 860 reactions and 732 genes.

345. MNXR19611_i, EC 4.2.1.59
   H2O + a trans-2-enoyl-[acyl-carrier protein] ⇌ a (3R)-3-hydroxyacyl-[acyl-carrier protein]  (intracellular)

346. L-serine:NADP+ 3-oxidoreductase (MNXR3337_i), EC 1.1.1.276
   2 H(+) + L-3-oxoalaninate + NADPH ⇌ NADP(+) + L-serine  (intracellular)
   Genes: MetaCyc_GHKZ_4022_MONOMER
   KEGG R06126

347. MNXR21510_i, EC 1.1.1.100
   H(+) + a 3-oxo-pimelyl-[acp] methyl ester + NADPH ⇌ a 3R-hydroxypimelyl-[acp] methyl ester + NADP(+)  (intracellular)
   Genes: MetaCyc_GHKZ_4220_MONOMER

348. MNXR64040_i, EC 1.1.1.100
   H(+) + a cis,cis-delta7,19-3-oxo-C38:2-[acp] + NADPH ⇌ a cis,cis-delta7,19-3-hydroxyC38:2-[acp] + NADP(+)  (intracellular)
   Genes: MetaCyc_GHKZ_4220_MONOMER or MetaCyc_GHKZ_256_MONOMER or MetaCyc_GHKZ_446_MONOMER or MetaCyc_GHKZ_483_MONOMER or MetaCyc_GHKZ_727_MONOMER or MetaCyc_GHKZ_868_MONOMER or MetaCyc_GHKZ_1131_MONOMER or MetaCyc_GHKZ_1183_MONOMER or MetaCyc_GHKZ_1322_MONOMER or MetaCyc_GHKZ_1421_MONOMER or MetaCyc_GHKZ_1682_MONOMER or MetaCyc_GHKZ_1922_MONOMER or MetaCyc_GHKZ_1939_MONOMER or MetaCyc_GHKZ_2257_MONOMER or MetaCyc_GHKZ_2563_MONOMER or MetaCyc_GHKZ_2586_MONOMER or MetaCyc_GHKZ_2644_MONOMER or MetaCyc_GHKZ_2694_MONOMER or MetaCyc_GHKZ_3153_MONOMER or MetaCyc_GHKZ_3340_MONOMER or MetaCyc_GHKZ_4334_MONOMER or MetaCyc_GHKZ_4784_MONOMER or MetaCyc_GHKZ_4832_MONOMER or MetaCyc_GHKZ_4985_MONOMER or MetaCyc_GHKZ_5032_MONOMER or MetaCyc_GHKZ_6023_MONOMER or MetaCyc_GHKZ_5736_MONOMER

349. MNXR64074_i, EC 1.1.1.100
   H(+) + a cis,cis-delta21,39-3-oxo-C58:2-[acp] + NADPH ⇌ a cis,cis-delta21,39-3-hydroxyC58:2-[acp] + NADP(+)  (intracellular)
   Genes: MetaCyc_GHKZ_4220_MONOMER or MetaCyc_GHKZ_256_MONOMER or MetaCyc_GHKZ_446_MONOMER or MetaCyc_GHKZ_483_MONOMER or MetaCyc_GHKZ_727_MONOMER or MetaCyc_GHKZ_868_MONOMER or MetaCyc_GHKZ_1131_MONOMER or MetaCyc_GHKZ_1183_MONOMER or MetaCyc_GHKZ_1322_MONOMER or MetaCyc_GHKZ_1421_MONOMER or MetaCyc_GHKZ_1682_MONOMER or MetaCyc_GHKZ_1922_MONOMER or MetaCyc_GHKZ_1939_MONOMER or MetaCyc_GHKZ_2257_MONOMER or MetaCyc_GHKZ_2563_MONOMER or MetaCyc_GHKZ_2586_MONOMER or MetaCyc_GHKZ_2644_MONOMER or MetaCyc_GHKZ_2694_MONOMER or MetaCyc_GHKZ_3153_MONOMER or MetaCyc_GHKZ_3340_MONOMER or MetaCyc_GHKZ_4334_MONOMER or MetaCyc_GHKZ_4784_MONOMER or MetaCyc_GHKZ_4832_MONOMER or MetaCyc_GHKZ_4985_MONOMER or MetaCyc_GHKZ_5032_MONOMER or MetaCyc_GHKZ_6023_MONOMER or MetaCyc_GHKZ_5736_MONOMER

350. MNXR64085_i, EC 1.1.1.100
   H(+) + a cis,cis-delta11,29-3-oxo-C48:2-[acp] + NADPH ⇌ a cis,cis-delta11,29-3-hydroxy C48:2-[acp] + NADP(+)  (intracellular)
   Genes: MetaCyc_GHKZ_4220_MONOMER or MetaCyc_GHKZ_256_MONOMER or MetaCyc_GHKZ_446_MONOMER or MetaCyc_GHKZ_483_MONOMER or MetaCyc_GHKZ_727_MONOMER or MetaCyc_GHKZ_868_MONOMER or MetaCyc_GHKZ_1131_MONOMER or MetaCyc_GHKZ_1183_MONOMER or MetaCyc_GHKZ_1322_MONOMER or MetaCyc_GHKZ_1421_MONOMER or MetaCyc_GHKZ_1682_MONOMER or MetaCyc_GHKZ_1922_MONOMER or MetaCyc_GHKZ_1939_MONOMER or MetaCyc_GHKZ_2257_MONOMER or MetaCyc_GHKZ_2563_MONOMER or MetaCyc_GHKZ_2586_MONOMER or MetaCyc_GHKZ_2644_MONOMER or MetaCyc_GHKZ_2694_MONOMER or MetaCyc_GHKZ_3153_MONOMER or MetaCyc_GHKZ_3340_MONOMER or MetaCyc_GHKZ_4334_MONOMER or MetaCyc_GHKZ_4784_MONOMER or MetaCyc_GHKZ_4832_MONOMER or MetaCyc_GHKZ_4985_MONOMER or MetaCyc_GHKZ_5032_MONOMER or MetaCyc_GHKZ_6023_MONOMER or MetaCyc_GHKZ_5736_MONOMER

351. MNXR20965_i, EC 1.1.1.100
   H(+) + a 3-oxo-cis-Δ7-tetradecenoyl-[acp] + NADPH ⇌ a 3R-hydroxy cis Δ7-tetradecenoyl-[acp] + NADP(+)  (intracellular)
   Genes: MetaCyc_GHKZ_4220_MONOMER or MetaCyc_GHKZ_256_MONOMER or MetaCyc_GHKZ_446_MONOMER or MetaCyc_GHKZ_483_MONOMER or MetaCyc_GHKZ_727_MONOMER or MetaCyc_GHKZ_868_MONOMER or MetaCyc_GHKZ_1131_MONOMER or MetaCyc_GHKZ_1183_MONOMER or MetaCyc_GHKZ_1322_MONOMER or MetaCyc_GHKZ_1421_MONOMER or MetaCyc_GHKZ_1682_MONOMER or MetaCyc_GHKZ_1922_MONOMER or MetaCyc_GHKZ_1939_MONOMER or MetaCyc_GHKZ_2257_MONOMER or MetaCyc_GHKZ_2563_MONOMER or MetaCyc_GHKZ_2586_MONOMER or MetaCyc_GHKZ_2644_MONOMER or MetaCyc_GHKZ_2694_MONOMER or MetaCyc_GHKZ_3153_MONOMER or MetaCyc_GHKZ_3340_MONOMER or MetaCyc_GHKZ_4334_MONOMER or MetaCyc_GHKZ_4784_MONOMER or MetaCyc_GHKZ_4832_MONOMER or MetaCyc_GHKZ_4985_MONOMER or MetaCyc_GHKZ_5032_MONOMER or MetaCyc_GHKZ_6023_MONOMER or MetaCyc_GHKZ_5736_MONOMER

352. MNXR20966_i, EC 4.2.1.59
   a 3R-hydroxy cis Δ7-tetradecenoyl-[acp] ⇌ a trans-Δ3-cis-Δ7-tetradecenoyl-[acp] + H2O  (intracellular)

353. MNXR23892_i, EC 1.1.1.100
   H(+) + a 3-oxo-cis-vaccenoyl-[acp] + NADPH ⇌ a (R)-3-hydroxy-cis-vaccenoyl-[acp] + NADP(+)  (intracellular)
   Genes: MetaCyc_GHKZ_4220_MONOMER

354. MNXR23893_i, EC 4.2.1.59
   a (R)-3-hydroxy-cis-vaccenoyl-[acp] ⇌ a cis-vaccen-2-enoyl-[acp] + H2O  (intracellular)

355. MNXR23894_i
   H(+) + a cis-vaccen-2-enoyl-[acp] + NADPH ⇌ a cis-vaccenoyl-[acp] + NADP(+)  (intracellular)

356. MNXR37890_i, EC 3.1.2.14
   H(+) + cis-vaccenate + holo-[acyl-carrier protein] ⇌ a cis-vaccenoyl-[acp] + H2O  (intracellular)

357. MNXR64012_i, EC 1.1.1.100
   H(+) + a cis-delta19-3-oxo-C38:1-[acp] + NADPH ⇌ a cis-delta19-3-hydroxyC38:1-[acp] + NADP(+)  (intracellular)
   Genes: MetaCyc_GHKZ_4220_MONOMER

358. MNXR23882_i, EC 1.1.1.100
   H(+) + NADPH + a 3-oxo-palmitoyl-[acp] ⇌ an (R)-3-hydroxypalmitoyl-[acp] + NADP(+)  (intracellular)
   Genes: MetaCyc_GHKZ_4220_MONOMER

359. MNXR20008_i, EC 4.2.1.59
   H2O + a trans hexadecenoyl-[acp] ⇌ an (R)-3-hydroxypalmitoyl-[acp]  (intracellular)

360. MNXR64021_i, EC 1.1.1.100
   H(+) + a cis-delta11-3-oxo-C30:1-[acp] + NADPH ⇌ a cis-delta11-3-hydroxyC30:1-[acp] + NADP(+)  (intracellular)
   Genes: MetaCyc_GHKZ_4220_MONOMER

361. MNXR64035_i, EC 1.1.1.100
   H(+) + a cis-delta9-3-oxo-C28:1-[acp] + NADPH ⇌ a cis-delta9-3-hydroxyC28:1-[acp] + NADP(+)  (intracellular)
   Genes: MetaCyc_GHKZ_4220_MONOMER

362. MNXR64079_i, EC 1.1.1.100
   H(+) + a cis,cis-delta17,29-3-oxo-C48:2-[acp] + NADPH ⇌ a cis,cis-delta17,29-3-hydroxyC48:2-[acp] + NADP(+)  (intracellular)
   Genes: MetaCyc_GHKZ_4220_MONOMER or MetaCyc_GHKZ_256_MONOMER or MetaCyc_GHKZ_446_MONOMER or MetaCyc_GHKZ_483_MONOMER or MetaCyc_GHKZ_727_MONOMER or MetaCyc_GHKZ_868_MONOMER or MetaCyc_GHKZ_1131_MONOMER or MetaCyc_GHKZ_1183_MONOMER or MetaCyc_GHKZ_1322_MONOMER or MetaCyc_GHKZ_1421_MONOMER or MetaCyc_GHKZ_1682_MONOMER or MetaCyc_GHKZ_1922_MONOMER or MetaCyc_GHKZ_1939_MONOMER or MetaCyc_GHKZ_2257_MONOMER or MetaCyc_GHKZ_2563_MONOMER or MetaCyc_GHKZ_2586_MONOMER or MetaCyc_GHKZ_2644_MONOMER or MetaCyc_GHKZ_2694_MONOMER or MetaCyc_GHKZ_3153_MONOMER or MetaCyc_GHKZ_3340_MONOMER or MetaCyc_GHKZ_4334_MONOMER or MetaCyc_GHKZ_4784_MONOMER or MetaCyc_GHKZ_4832_MONOMER or MetaCyc_GHKZ_4985_MONOMER or MetaCyc_GHKZ_5032_MONOMER or MetaCyc_GHKZ_6023_MONOMER or MetaCyc_GHKZ_5736_MONOMER

363. MNXR21506_i, EC 1.1.1.100
   H(+) + a 3-oxo-glutaryl-[acp] methyl ester + NADPH ⇌ a 3R-hydroxyglutaryl-[acp] methyl ester + NADP(+)  (intracellular)
   Genes: MetaCyc_GHKZ_4220_MONOMER

364. MNXR23888_i, EC 1.1.1.100
   H(+) + a 3-oxo-petroslinoyl-[acp] + NADPH ⇌ a (R)-3-hydroxypetroselinoyl-[acp] + NADP(+)  (intracellular)
   Genes: MetaCyc_GHKZ_4220_MONOMER

365. MNXR64039_i, EC 1.1.1.100
   H(+) + a cis-delta13-3-oxo-C32:1-[acp] + NADPH ⇌ a cis-delta13-3-hydroxyC32:1-[acp] + NADP(+)  (intracellular)
   Genes: MetaCyc_GHKZ_4220_MONOMER

366. MNXR64051_i, EC 1.1.1.100
   H(+) + a cis-delta15-3-oxo-C34:1-[acp] + NADPH ⇌ a cis-delta15-3-hydroxyC34:1-[acp] + NADP(+)  (intracellular)
   Genes: MetaCyc_GHKZ_4220_MONOMER

367. MNXR64073_i, EC 1.1.1.100
   H(+) + a cis,cis-delta9,27-3-oxo-C46:2-[acp] + NADPH ⇌ a cis,cis-delta9,27-3-hydroxyC46:2-[acp] + NADP(+)  (intracellular)
   Genes: MetaCyc_GHKZ_4220_MONOMER or MetaCyc_GHKZ_256_MONOMER or MetaCyc_GHKZ_446_MONOMER or MetaCyc_GHKZ_483_MONOMER or MetaCyc_GHKZ_727_MONOMER or MetaCyc_GHKZ_868_MONOMER or MetaCyc_GHKZ_1131_MONOMER or MetaCyc_GHKZ_1183_MONOMER or MetaCyc_GHKZ_1322_MONOMER or MetaCyc_GHKZ_1421_MONOMER or MetaCyc_GHKZ_1682_MONOMER or MetaCyc_GHKZ_1922_MONOMER or MetaCyc_GHKZ_1939_MONOMER or MetaCyc_GHKZ_2257_MONOMER or MetaCyc_GHKZ_2563_MONOMER or MetaCyc_GHKZ_2586_MONOMER or MetaCyc_GHKZ_2644_MONOMER or MetaCyc_GHKZ_2694_MONOMER or MetaCyc_GHKZ_3153_MONOMER or MetaCyc_GHKZ_3340_MONOMER or MetaCyc_GHKZ_4334_MONOMER or MetaCyc_GHKZ_4784_MONOMER or MetaCyc_GHKZ_4832_MONOMER or MetaCyc_GHKZ_4985_MONOMER or MetaCyc_GHKZ_5032_MONOMER or MetaCyc_GHKZ_6023_MONOMER or MetaCyc_GHKZ_5736_MONOMER

368. MNXR64052_i, EC 1.1.1.100
   H(+) + a cis-delta7-3-oxo-C26:1-[acp] + NADPH ⇌ a cis-delta7-3-hydroxyC26:1-[acp] + NADP(+)  (intracellular)
   Genes: MetaCyc_GHKZ_4220_MONOMER

369. MNXR23878_i, EC 1.1.1.100
   H(+) + NADPH + a 3-oxo-myristoyl-[acp] ⇌ NADP(+) + an (3R)-3-hydroxymyristoyl-[acp]  (intracellular)
   Genes: MetaCyc_GHKZ_4220_MONOMER

370. MNXR23879_i, EC 4.2.1.59
   H2O + a trans tetradec-2-enoyl-[acp] ⇌ an (3R)-3-hydroxymyristoyl-[acp]  (intracellular)
   Genes: MetaCyc_GHKZ_847_MONOMER

371. MNXR38093_i, EC 2.3.1.191
   H(+) + UDP-2,3-bis(3-hydroxytetradecanoyl)-D-glucosamine(2-) + holo-[acyl-carrier protein] ⇌ UDP-3-O-[(3R)-3-hydroxytetradecanoyl]-D-glucosamine(1-) + an (3R)-3-hydroxymyristoyl-[acp]  (intracellular)
   Genes: MetaCyc_GHKZ_846_MONOMER

372. MNXR38095_i, EC 2.3.1.129
   UDP-N-acetyl-alpha-D-glucosamine(2-) + an (3R)-3-hydroxymyristoyl-[acp] ⇌ UDP-3-O-[(3R)-3-hydroxytetradecanoyl]-N-acetyl-alpha-D-glucosamine + holo-[acyl-carrier protein]  (intracellular)
   Genes: MetaCyc_GHKZ_848_MONOMER

373. MNXR37880_i, EC 2.3.1.41
   CO(2) + a 3-oxo-hexanoyl-[acp] + holo-[acyl-carrier protein] ⇌ a butyryl-[acp] + a malonyl-[acp]  (intracellular)
   Genes: MetaCyc_GHKZ_2709_MONOMER

374. MNXR64033_i, EC 2.3.1.41
   a cis-delta7-C26:1-[acp] + a malonyl-[acp] ⇌ a cis-delta9-3-oxo-C28:1-[acp] + CO(2) + holo-[acyl-carrier protein]  (intracellular)
   Genes: MetaCyc_GHKZ_2709_MONOMER

375. MNXR37413_i, EC 2.3.1.41
   a 3-oxo-pimelyl-[acp] methyl ester + CO(2) + holo-[acyl-carrier protein] ⇌ a glutaryl-[acp] methyl ester + a malonyl-[acp]  (intracellular)
   Genes: MetaCyc_GHKZ_2709_MONOMER

376. MNXR19386_i, EC 2.3.1.180
   CoA + CO(2) + an acetoacetyl-[acp] ⇌ acetyl-CoA(4-) + a malonyl-[acp]  (intracellular)
   Genes: MetaCyc_GHKZ_1286_MONOMER or MetaCyc_GHKZ_3815_MONOMER or MetaCyc_GHKZ_4043_MONOMER

377. MNXR62388_i, EC 2.3.1.180
   a 3-oxo-glutaryl-[acp] methyl ester + CoA + CO(2) ⇌ a malonyl-[acp] + malonyl-CoA methyl ester  (intracellular)
   Genes: MetaCyc_GHKZ_1286_MONOMER or MetaCyc_GHKZ_3815_MONOMER or MetaCyc_GHKZ_4043_MONOMER

378. MNXR64084_i, EC 2.3.1.41
   a cis-delta15-C34:1-[acp] + a malonyl-[acp] ⇌ a cis-delta17-3-oxo-C36:1-[acp] + CO(2) + holo-[acyl-carrier protein]  (intracellular)
   Genes: MetaCyc_GHKZ_2709_MONOMER

379. MNXR64009_i, EC 2.3.1.41
   a cis-delta17-C36:1-[acp] + a malonyl-[acp] ⇌ a cis-delta19-3-oxo-C38:1-[acp] + CO(2) + holo-[acyl-carrier protein]  (intracellular)
   Genes: MetaCyc_GHKZ_2709_MONOMER

380. MNXR64020_i, EC 2.3.1.41
   a cis-delta11-3-oxo-C30:1-[acp] + CO(2) + holo-[acyl-carrier protein] ⇌ a cis-delta9-C28:1-[acp] + a malonyl-[acp]  (intracellular)
   Genes: MetaCyc_GHKZ_2709_MONOMER

381. MNXR64045_i, EC 2.3.1.41
   a cis-delta5-C24:1-[acp] + a malonyl-[acp] ⇌ a cis-delta7-3-oxo-C26:1-[acp] + CO(2) + holo-[acyl-carrier protein]  (intracellular)
   Genes: MetaCyc_GHKZ_2709_MONOMER

382. MNXR64034_i, EC 2.3.1.41
   a cis-delta11-C30:1-[acp] + a malonyl-[acp] ⇌ a cis-delta13-3-oxo-C32:1-[acp] + CO(2) + holo-[acyl-carrier protein]  (intracellular)
   Genes: MetaCyc_GHKZ_2709_MONOMER

383. MNXR64047_i, EC 2.3.1.41
   a cis-delta13-C32:1-[acp] + a malonyl-[acp] ⇌ a cis-delta15-3-oxo-C34:1-[acp] + CO(2) + holo-[acyl-carrier protein]  (intracellular)
   Genes: MetaCyc_GHKZ_2709_MONOMER

384. MNXR64038_i, EC 2.3.1.41
   a cis-docos-3-enoyl-[acp] + a malonyl-[acp] ⇌ a cis-delta5-3-oxo-C24:1-[acp] + CO(2) + holo-[acyl-carrier protein]  (intracellular)
   Genes: MetaCyc_GHKZ_2709_MONOMER

385. MNXR61508_i, EC 2.3.1.41
   CO(2) + a 3-oxoacyl-[acp] + holo-[acyl-carrier protein] ⇌ a malonyl-[acp] + acyl-[acyl-carrier protein]  (intracellular)
   Genes: MetaCyc_GHKZ_2709_MONOMER

386. MNXR47463_i, EC 2.3.1.41
   CO(2) + an acetoacetyl-[acp] + holo-[acyl-carrier protein] ⇌ acetyl-[acyl-carrier protein] + a malonyl-[acp]  (intracellular)

387. MNXR62017_i, EC 2.3.1.39
   H(+) + holo-[acyl-carrier protein] + malonyl-CoA ⇌ CoA + a malonyl-[acp]  (intracellular)
   Genes: MetaCyc_GHKZ_3954_MONOMER

388. MNXR64010_i, EC 2.3.1.179
   a cis,cis-delta11,29-C48:2-[acp] + a malonyl-[acp] ⇌ a cis,cis-delta13,31-3-oxo-C50:2-[acp] + CO(2) + holo-[acyl-carrier protein]  (intracellular)
   Genes: MetaCyc_GHKZ_732_MONOMER

389. MNXR64011_i, EC 1.1.1.100
   H(+) + a cis,cis-delta13,31-3-oxo-C50:2-[acp] + NADPH ⇌ a cis,cis-delta13,31-3-hydroxy C50:2-[acp] + NADP(+)  (intracellular)
   Genes: MetaCyc_GHKZ_4220_MONOMER or MetaCyc_GHKZ_256_MONOMER or MetaCyc_GHKZ_446_MONOMER or MetaCyc_GHKZ_483_MONOMER or MetaCyc_GHKZ_727_MONOMER or MetaCyc_GHKZ_868_MONOMER or MetaCyc_GHKZ_1131_MONOMER or MetaCyc_GHKZ_1183_MONOMER or MetaCyc_GHKZ_1322_MONOMER or MetaCyc_GHKZ_1421_MONOMER or MetaCyc_GHKZ_1682_MONOMER or MetaCyc_GHKZ_1922_MONOMER or MetaCyc_GHKZ_1939_MONOMER or MetaCyc_GHKZ_2257_MONOMER or MetaCyc_GHKZ_2563_MONOMER or MetaCyc_GHKZ_2586_MONOMER or MetaCyc_GHKZ_2644_MONOMER or MetaCyc_GHKZ_2694_MONOMER or MetaCyc_GHKZ_3153_MONOMER or MetaCyc_GHKZ_3340_MONOMER or MetaCyc_GHKZ_4334_MONOMER or MetaCyc_GHKZ_4784_MONOMER or MetaCyc_GHKZ_4832_MONOMER or MetaCyc_GHKZ_4985_MONOMER or MetaCyc_GHKZ_5032_MONOMER or MetaCyc_GHKZ_6023_MONOMER or MetaCyc_GHKZ_5736_MONOMER

390. MNXR64025_i, EC 1.1.1.100
   H(+) + a cis,cis-delta17,35-3-oxo-C54:2-[acp] + NADPH ⇌ a cis,cis-delta17,35-3-hydroxyC54:2-[acp] + NADP(+)  (intracellular)
   Genes: MetaCyc_GHKZ_4220_MONOMER or MetaCyc_GHKZ_256_MONOMER or MetaCyc_GHKZ_446_MONOMER or MetaCyc_GHKZ_483_MONOMER or MetaCyc_GHKZ_727_MONOMER or MetaCyc_GHKZ_868_MONOMER or MetaCyc_GHKZ_1131_MONOMER or MetaCyc_GHKZ_1183_MONOMER or MetaCyc_GHKZ_1322_MONOMER or MetaCyc_GHKZ_1421_MONOMER or MetaCyc_GHKZ_1682_MONOMER or MetaCyc_GHKZ_1922_MONOMER or MetaCyc_GHKZ_1939_MONOMER or MetaCyc_GHKZ_2257_MONOMER or MetaCyc_GHKZ_2563_MONOMER or MetaCyc_GHKZ_2586_MONOMER or MetaCyc_GHKZ_2644_MONOMER or MetaCyc_GHKZ_2694_MONOMER or MetaCyc_GHKZ_3153_MONOMER or MetaCyc_GHKZ_3340_MONOMER or MetaCyc_GHKZ_4334_MONOMER or MetaCyc_GHKZ_4784_MONOMER or MetaCyc_GHKZ_4832_MONOMER or MetaCyc_GHKZ_4985_MONOMER or MetaCyc_GHKZ_5032_MONOMER or MetaCyc_GHKZ_6023_MONOMER or MetaCyc_GHKZ_5736_MONOMER

391. MNXR64058_i, EC 1.1.1.100
   H(+) + a cis,cis-delta5,17-3-oxo-C36:2-[acp] + NADPH ⇌ a cis,cis-delta5,17-3-hydroxyC36:2[acp] + NADP(+)  (intracellular)
   Genes: MetaCyc_GHKZ_4220_MONOMER or MetaCyc_GHKZ_256_MONOMER or MetaCyc_GHKZ_446_MONOMER or MetaCyc_GHKZ_483_MONOMER or MetaCyc_GHKZ_727_MONOMER or MetaCyc_GHKZ_868_MONOMER or MetaCyc_GHKZ_1131_MONOMER or MetaCyc_GHKZ_1183_MONOMER or MetaCyc_GHKZ_1322_MONOMER or MetaCyc_GHKZ_1421_MONOMER or MetaCyc_GHKZ_1682_MONOMER or MetaCyc_GHKZ_1922_MONOMER or MetaCyc_GHKZ_1939_MONOMER or MetaCyc_GHKZ_2257_MONOMER or MetaCyc_GHKZ_2563_MONOMER or MetaCyc_GHKZ_2586_MONOMER or MetaCyc_GHKZ_2644_MONOMER or MetaCyc_GHKZ_2694_MONOMER or MetaCyc_GHKZ_3153_MONOMER or MetaCyc_GHKZ_3340_MONOMER or MetaCyc_GHKZ_4334_MONOMER or MetaCyc_GHKZ_4784_MONOMER or MetaCyc_GHKZ_4832_MONOMER or MetaCyc_GHKZ_4985_MONOMER or MetaCyc_GHKZ_5032_MONOMER or MetaCyc_GHKZ_6023_MONOMER or MetaCyc_GHKZ_5736_MONOMER

392. MNXR64075_i, EC 1.1.1.100
   H(+) + a cis,cis-delta11,23-3-oxo-C42:2-[acp] + NADPH ⇌ a cis,cis-delta11,23-3-hydroxyC42:2-[acp] + NADP(+)  (intracellular)
   Genes: MetaCyc_GHKZ_4220_MONOMER or MetaCyc_GHKZ_256_MONOMER or MetaCyc_GHKZ_446_MONOMER or MetaCyc_GHKZ_483_MONOMER or MetaCyc_GHKZ_727_MONOMER or MetaCyc_GHKZ_868_MONOMER or MetaCyc_GHKZ_1131_MONOMER or MetaCyc_GHKZ_1183_MONOMER or MetaCyc_GHKZ_1322_MONOMER or MetaCyc_GHKZ_1421_MONOMER or MetaCyc_GHKZ_1682_MONOMER or MetaCyc_GHKZ_1922_MONOMER or MetaCyc_GHKZ_1939_MONOMER or MetaCyc_GHKZ_2257_MONOMER or MetaCyc_GHKZ_2563_MONOMER or MetaCyc_GHKZ_2586_MONOMER or MetaCyc_GHKZ_2644_MONOMER or MetaCyc_GHKZ_2694_MONOMER or MetaCyc_GHKZ_3153_MONOMER or MetaCyc_GHKZ_3340_MONOMER or MetaCyc_GHKZ_4334_MONOMER or MetaCyc_GHKZ_4784_MONOMER or MetaCyc_GHKZ_4832_MONOMER or MetaCyc_GHKZ_4985_MONOMER or MetaCyc_GHKZ_5032_MONOMER or MetaCyc_GHKZ_6023_MONOMER or MetaCyc_GHKZ_5736_MONOMER

393. RXN-14023
   glycolaldehyde + H(+) + NADPH ⇌ ethylene glycol + NADP(+)  (intracellular)
   Genes: MetaCyc_GHKZ_2440_MONOMER or MetaCyc_GHKZ_2627_MONOMER or MetaCyc_GHKZ_2832_MONOMER or MetaCyc_GHKZ_262_MONOMER

394. squalene synthase (MNXR55919_i), EC 2.5.1.21
   H(+) + 2 Farnesyl diphosphate + NADPH ⇌ 2 diphosphate(3-) + squalene + NADP(+)  (intracellular)
   Genes: MetaCyc_GHKZ_2501_MONOMER
   KEGG R06223

395. MNXR20512_i, EC 1.2.1.50
   H(+) + acyl-CoA + NADPH ⇌ CoA + NADP(+) + long-chain aldehydes  (intracellular)
   Genes: MetaCyc_GHKZ_602_MONOMER

396. MNXR62155_i, EC 1.2.1.50
   H(+) + acyl-CoA + NADPH ⇌ CoA + NADP(+) + a very-long-chain aldehyde  (intracellular)
   Genes: MetaCyc_GHKZ_602_MONOMER

397. lactaldehyde:NADP+ oxidoreductase (MNXR8601_i), EC 1.1.1.283
   H(+) + methylglyoxal + NADPH ⇌ lactaldehyde + NADP(+)  (intracellular)
   Genes: MetaCyc_GHKZ_3193_MONOMER or MetaCyc_GHKZ_5401_MONOMER
   KEGG R07139

398. aldehyde:NADP+ oxidoreductase (MNXR7114_i), EC 1.2.1.4, 1.2.1.5
   H2O + aldehyde + NADP(+) ⇌ 2 H(+) + NADPH + fatty acid anion  (intracellular)
   Genes: MetaCyc_GHKZ_2440_MONOMER or MetaCyc_GHKZ_2627_MONOMER or MetaCyc_GHKZ_2832_MONOMER or MetaCyc_GHKZ_3885_MONOMER or MetaCyc_GHKZ_6012_MONOMER
   KEGG R00634

399. N-Acyl-D-amino acid amidohydrolase (MNXR7062_i), EC 3.5.1.81
   H2O + a N-acyl-D-amino acid ⇌ fatty acid anion + a D-amino acid  (intracellular)
   Genes: MetaCyc_GHKZ_3157_MONOMER
   KEGG R02192

400. Carboxylic-ester hydrolase (MNXR59173_i), EC 3.1.1.1
   H(+) + fatty acid anion + a primary alcohol ⇌ carboxylic ester + H2O  (intracellular)
   Genes: MetaCyc_GHKZ_498_MONOMER or MetaCyc_GHKZ_501_MONOMER or MetaCyc_GHKZ_1347_MONOMER or MetaCyc_GHKZ_1565_MONOMER or MetaCyc_GHKZ_4053_MONOMER or MetaCyc_GHKZ_4907_MONOMER or MetaCyc_GHKZ_4285_MONOMER
   KEGG R00630

401. MNXR54793_i, EC 3.5.1.97
   H2O + an acyl-homoserine lactone ⇌ homoserinium lactone + fatty acid anion  (intracellular)
   Genes: MetaCyc_GHKZ_5088_MONOMER

402. MNXR62137_i, EC 3.5.1.97
   H2O + N-(3-oxohexanoyl)homoserine lactone ⇌ 3-oxohexanoate + homoserinium lactone  (intracellular)
   Genes: MetaCyc_GHKZ_5088_MONOMER

403. MNXR62136_i, EC 3.5.1.97
   H2O + N-butyryl-L-homoserine lactone ⇌ homoserinium lactone + butyrate  (intracellular)
   Genes: MetaCyc_GHKZ_5088_MONOMER

404. MNXR62138_i, EC 3.5.1.97
   H2O + AAI ⇌ 3-oxooctanoate + homoserinium lactone  (intracellular)
   Genes: MetaCyc_GHKZ_5088_MONOMER

405. MNXR20810_i, EC 3.5.1.97
   H2O + N-(3-oxododecanoyl)homoserine lactone ⇌ homoserinium lactone + 3-oxododecanoate  (intracellular)
   Genes: MetaCyc_GHKZ_5088_MONOMER

406. MNXR20813_i, EC 3.5.1.97
   H2O + VAI-2 ⇌ homoserinium lactone + octanoate  (intracellular)

407. MNXR20809_i, EC 3.5.1.97
   H2O + HAI-1 ⇌ homoserinium lactone + (R)-3-hydroxybutanoate  (intracellular)

408. MNXR20704_i, EC 1.2.1.3
   H2O + octanal + NAD(+) ⇌ 2 H(+) + NADH(2-) + octanoate  (intracellular)
   Genes: MetaCyc_GHKZ_2440_MONOMER or MetaCyc_GHKZ_2627_MONOMER or MetaCyc_GHKZ_2832_MONOMER

409. MNXR23952_i, EC 1.3.1.9
   H(+) + NADH(2-) + a trans dodec-2-enoyl-[acp] ⇌ a dodecanoyl-[acp] + NAD(+)  (intracellular)

410. MNXR63796_i, EC 2.3.1.41
   H(+) + a dodecanoyl-[acp] + malonyl-CoA ⇌ CoA + CO(2) + a 3-oxo-myristoyl-[acp]  (intracellular)
   Genes: MetaCyc_GHKZ_2709_MONOMER

411. 4-(phosphonooxy)threonine:NAD oxidoreductase (MNXR16307_i), EC 1.1.1.262
   NADH(2-) + 3-ammonio-2-oxopropyl phosphate(1-) + CO(2) ⇌ 4-(phosphonooxy)-L-threonine + NAD(+)  (intracellular)
   Genes: MetaCyc_GHKZ_5133_MONOMER
   KEGG R05837

412. acyl-[acyl-carrier-protein]:NAD+ oxidoreductase (MNXR56671_i), EC 1.3.1.9
   H(+) + NADH(2-) + a trans-2-enoyl-[acyl-carrier protein] ⇌ NAD(+) + acyl-[acyl-carrier protein]  (intracellular)
   Genes: MetaCyc_GHKZ_5231_MONOMER
   KEGG R01403

413. MNXR61938_i, EC 6.5.1.2
   DNA + NAD(+) + (deoxynucleotides)(m) ⇌ AMP + beta-nicotinamide D-ribonucleotide + (deoxynucleotides)(m)  (intracellular)
   Genes: MetaCyc_GHKZ_3393_MONOMER

414. MNXR61937_i, EC 6.5.1.1
   diphosphate(3-) + AMP + deoxyribonucleotide ⇌ deoxyribonucleotide + ATP + (deoxynucleotides)(m)  (intracellular)
   Genes: MetaCyc_GHKZ_3393_MONOMER

415. Dihydrolipoamide:NAD+ oxidoreductase (MNXR55548_i), EC 1.8.1.4
   H(+) + NADH(2-) + lipoamide ⇌ (R)-dihydrolipoamide + NAD(+)  (intracellular)
   Genes: MetaCyc_GHKZ_1156_MONOMER or MetaCyc_GHKZ_3028_MONOMER
   KEGG R01698

416. MNXR55828_i, EC 2.3.1.12
   (R)-dihydrolipoamide + acetyl-CoA(4-) ⇌ CoA + S-acetyldihydrolipoamide  (intracellular)
   Genes: MetaCyc_GHKZ_236_MONOMER

417. MNXR24110_i, EC 1.8.1.4
   H(+) + NADH(2-) + a [pyruvate dehydrogenase E2 protein] N6-lipoyl-L-lysine ⇌ a [pyruvate dehydrogenase E2 protein] N6-dihydrolipoyl-L-lysine + NAD(+)  (intracellular)
   Genes: MetaCyc_GHKZ_1156_MONOMER or MetaCyc_GHKZ_3028_MONOMER

418. MNXR24111_i, EC 2.3.1.12
   CoA + a [pyruvate dehydrogenase E2 protein] N6-S-acetyldihydrolipoyl-L-lysine ⇌ a [pyruvate dehydrogenase E2 protein] N6-dihydrolipoyl-L-lysine + acetyl-CoA(4-)  (intracellular)
   Genes: MetaCyc_GHKZ_236_MONOMER

419. MNXR63875_i, EC 6.4.1.2
   a biotinylated [BCCP dimer] + malonyl-CoA ⇌ a carboxylated-biotinylated [BCCP dimer] + acetyl-CoA(4-)  (intracellular)
   Genes: MetaCyc_GHKZ_1793_MONOMER or MetaCyc_GHKZ_4591_MONOMER

420. MNXR22917_i, EC 1.8.1.4
   H(+) + NADH(2-) + a [2-oxoglutarate dehydrogenase E2 protein] N6-lipoyl-L-lysine ⇌ a [2-oxoglutarate dehydrogenase E2 protein] N6-dihydrolipoyl-L-lysine + NAD(+)  (intracellular)
   Genes: MetaCyc_GHKZ_1156_MONOMER or MetaCyc_GHKZ_3028_MONOMER

421. MNXR61473_i, EC 1.8.1.4
   H(+) + NADH(2-) + a [lipoyl-carrier protein] N6-lipoyl-L-lysine ⇌ a [lipoyl-carrier protein] N6-dihydrolipoyl-L-lysine + NAD(+)  (intracellular)
   Genes: MetaCyc_GHKZ_1156_MONOMER or MetaCyc_GHKZ_3028_MONOMER

422. RXN66-479
   phytenal: C20H38O + NAD(+) + H2O ⇌ phytenate: C20H37O2 + NADH(2-) + 2 H(+)  (intracellular)

423. MNXR62610_i, EC 1.1.1.35
   H(+) + NADH(2-) + 3-oxodecanoyl-CoA ⇌ (S)-3-hydroxydecanoyl-CoA + NAD(+)  (intracellular)
   Genes: MetaCyc_GHKZ_1764_MONOMER or MetaCyc_GHKZ_5136_MONOMER

424. MNXR62629_i, EC 1.1.1.35
   H(+) + NADH(2-) + 3-oxohexanoyl-CoA ⇌ (S)-3-hydroxyhexanoyl-CoA + NAD(+)  (intracellular)
   Genes: MetaCyc_GHKZ_1764_MONOMER or MetaCyc_GHKZ_5136_MONOMER

425. MNXR21331_i, EC 1.1.1.35
   H(+) + NADH(2-) + 4-hydroxybenzoyl-acetyl-CoA ⇌ 3-(4-hydroxyphenyl)-3-hydroxy-propionyl-CoA + NAD(+)  (intracellular)
   Genes: MetaCyc_GHKZ_1764_MONOMER or MetaCyc_GHKZ_5136_MONOMER

426. MNXR21330_i, EC 4.2.1.17
   H2O + 4-coumaroyl-CoA ⇌ 3-(4-hydroxyphenyl)-3-hydroxy-propionyl-CoA  (intracellular)
   Genes: MetaCyc_GHKZ_226_MONOMER or MetaCyc_GHKZ_517_MONOMER or MetaCyc_GHKZ_1413_MONOMER or MetaCyc_GHKZ_4358_MONOMER or MetaCyc_GHKZ_5640_MONOMER or MetaCyc_GHKZ_2256_MONOMER

427. MNXR22345_i, EC 1.1.1.35
   H(+) + NADH(2-) + 3-[(3aS,4S,5R,7aS)-5-hydroxy-7a-methyl-1-oxo-octahydro-1H-inden-4-yl]-3-oxopropanoyl-CoA ⇌ NAD(+) + 3-[(3aS,4S,5R,7aS)-5-hydroxy-7a-methyl-1-oxo-octahydro-1H-inden-4-yl]-3-hydroxypropanoyl-CoA  (intracellular)
   Genes: MetaCyc_GHKZ_1764_MONOMER or MetaCyc_GHKZ_5136_MONOMER

428. MNXR22344_i, EC 4.2.1.-
   H2O + (2E)-3-[(3aS,4S,5R,7aS)-5-hydroxy-7a-methyl-1-oxo-octahydro-1H-inden-4-yl]prop-2-enoyl-CoA ⇌ 3-[(3aS,4S,5R,7aS)-5-hydroxy-7a-methyl-1-oxo-octahydro-1H-inden-4-yl]-3-hydroxypropanoyl-CoA  (intracellular)

429. MNXR22324_i, EC 1.1.1.35
   H(+) + NADH(2-) + 3,22-dioxochol-4-en-24-oyl-CoA ⇌ NAD(+) + 22-hydroxy-3-oxochol-4-en-24-oyl-CoA  (intracellular)
   Genes: MetaCyc_GHKZ_1764_MONOMER or MetaCyc_GHKZ_5136_MONOMER

430. MNXR37188_i, EC 1.1.1.57
   H(+) + NADH(2-) + keto-D-fructuronate ⇌ D-mannonate + NAD(+)  (intracellular)
   Genes: MetaCyc_GHKZ_2084_MONOMER

431. MNXR22320_i, EC 1.1.1.35
   H(+) + NADH(2-) + 3,24-dioxocholest-4-en-26-oyl-CoA ⇌ NAD(+) + 24-hydroxy-3-oxocholest-4-en-26-oyl-CoA  (intracellular)
   Genes: MetaCyc_GHKZ_1764_MONOMER or MetaCyc_GHKZ_5136_MONOMER

432. MNXR62107_i, EC 1.8.1.-
   H2O + NAD(+) + a primary alcohol ⇌ H(+) + NADH(2-) + alkyl hydroperoxide  (intracellular)
   Genes: MetaCyc_GHKZ_79_MONOMER or MetaCyc_GHKZ_80_MONOMER or MetaCyc_GHKZ_188_MONOMER or MetaCyc_GHKZ_191_MONOMER or MetaCyc_GHKZ_1045_MONOMER or MetaCyc_GHKZ_1311_MONOMER or MetaCyc_GHKZ_1677_MONOMER or MetaCyc_GHKZ_1822_MONOMER or MetaCyc_GHKZ_4250_MONOMER or MetaCyc_GHKZ_4557_MONOMER or MetaCyc_GHKZ_5388_MONOMER or MetaCyc_GHKZ_5438_MONOMER or MetaCyc_GHKZ_5505_MONOMER

433. (S)-3-methyl-2-oxopentanoate:NAD+ 2-oxidoreductase (CoA-methylbutanoylating) (MNXR32040_i), EC 1.2.1.-, 1.2.1.25
   CoA + (S)-3-methyl-2-oxovalerate + NAD(+) ⇌ NADH(2-) + CO(2) + 2-methylbutanoyl-CoA  (intracellular)
   Genes: MetaCyc_GHKZ_5415_MONOMER
   KEGG R03171

434. R03758 (MNXR731_i), EC 1.1.1.103
   2 H(+) + L-2-amino-3-oxobutanoate ⇌ ammonioacetone + CO(2)  (intracellular)
   KEGG R03758

435. MNXR62047_i, EC 2.3.1.74
   3 H(+) + 4-coumaroyl-CoA + 3 malonyl-CoA ⇌ 4 CoA + 2',4,4',6'-tetrahydroxychalcone + 3 CO(2)  (intracellular)
   Genes: MetaCyc_GHKZ_4660_MONOMER

436. MNXR62640_i, EC 2.5.1.3
   2 H(+) + 2-Methyl-4-amino-5-hydroxymethylpyrimidine diphosphate + 2-(2-carboxy-4-methylthiazol-5-yl)ethyl phosphate ⇌ diphosphate(3-) + CO(2) + thiamine(1+) monophosphate(2-)  (intracellular)

437. MNXR63219_i
   H(+) + a 2(R)-hydroperoxy fatty acid ⇌ CO(2) + H2O + fatty aldehyde  (intracellular)

438. MNXR64148_i, EC 1.2.1.-
   H2O + fatty aldehyde + NAD(+) ⇌ 2 H(+) + NADH(2-) + a straight chain 2,3,4-saturated fatty acid  (intracellular)

439. MNXR64149_i, EC 6.2.1.-
   diphosphate(3-) + AMP + a straight chain 2,3,4-saturated fatty acyl CoA ⇌ CoA + ATP + a straight chain 2,3,4-saturated fatty acid  (intracellular)

440. MNXR26379_i, EC 1.17.1.4
   2 H(+) + NADH(2-) + urate ⇌ 9H-xanthine + H2O + NAD(+)  (intracellular)
   Genes: MetaCyc_GHKZ_3461_MONOMER or MetaCyc_GHKZ_3462_MONOMER

441. RXN-13872
   NAD(+) ⇌ cyclic ADP-ribose: C15H20N5O13P2 + nicotinamide  (intracellular)

442. RXN-13873
   cyclic ADP-ribose: C15H20N5O13P2 + H2O ⇌ ADP-D-ribose + H(+)  (intracellular)

443. MNXR61443_i, EC 1.1.1.178
   H(+) + NADH(2-) + 2-methylacetoacetyl-CoA(4-) ⇌ 2-methyl-3-hydroxybutyryl-CoA + NAD(+)  (intracellular)
   Genes: MetaCyc_GHKZ_514_MONOMER

444. MNXR64201_i, EC 4.2.1.17
   H2O + 2-methylbut-2-enoyl-CoA ⇌ 2-methyl-3-hydroxybutyryl-CoA  (intracellular)
   Genes: MetaCyc_GHKZ_226_MONOMER or MetaCyc_GHKZ_517_MONOMER or MetaCyc_GHKZ_1413_MONOMER or MetaCyc_GHKZ_4358_MONOMER or MetaCyc_GHKZ_5640_MONOMER or MetaCyc_GHKZ_2256_MONOMER

445. glycine:NAD+ oxidoreductase (deaminating) (MNXR7278_i), EC 1.4.1.1, 1.4.1.10
   H2O + glycine + NAD(+) ⇌ H(+) + NADH(2-) + NH4(+) + glyoxylate  (intracellular)
   Genes: MetaCyc_GHKZ_1410_MONOMER
   KEGG R00365

446. RXN-13990
   L-4-hydroxy-2-keto-glutarate: C5H4O6 ⇌ glyoxylate + pyruvate  (intracellular)

447. MNXR62931_i, EC 1.4.3.19
   H(+) + 2-iminoacetate + H2O ⇌ NH4(+) + glyoxylate  (intracellular)

448. MNXR21397_i, EC 6.3.1.-
   H(+) + diphosphate(3-) + N-acetylmuramoyl-L-alanyl-D-isoglutaminyl-N-(β-D-asparaginyl)-L-lysyl-D-alanyl-D-alanine-diphosphoundecaprenyl-N-acetylglucosamine + AMP ⇌ N-acetylmuramoyl-L-alanyl-D-isoglutaminyl-N-(β-D-asparatyl)-L-lysyl-D-alanyl-D-alanine-diphosphoundecaprenyl-N-acetylglucosamine + NH4(+) + ATP  (intracellular)
   Genes: MetaCyc_GHKZ_3515_MONOMER